One subsystem of Prevotella_sp._TF2-5_[PrespTF25_FD]-draft (thh32/MiMiC2), a genome-scale metabolic model of Prevotella sp.: 18 reactions and 3 genes.

1. ATP:D-fructose-6-phosphate 1-phosphotransferase, EC 2.7.1.11
   ATP + D-fructose-6-phosphate → H+ + ADP + D-fructose-1,6-bisphosphate  (cytosol)
   Genes: scaffold00002_349188_350156

2. CTP:D-fructose-6-phosphate 1-phosphotransferase, EC 2.7.1.11
   CTP + D-fructose-6-phosphate → H+ + D-fructose-1,6-bisphosphate + CDP  (cytosol)
   Genes: scaffold00002_349188_350156

3. UTP:D-fructose-6-phosphate 1-phosphotransferase, EC 2.7.1.11
   UTP + D-fructose-6-phosphate → H+ + D-fructose-1,6-bisphosphate + UDP  (cytosol)
   Genes: scaffold00002_349188_350156

4. ITP:D-fructose-6-phosphate 1-phosphotransferase, EC 2.7.1.11
   D-fructose-6-phosphate + ITP → H+ + D-fructose-1,6-bisphosphate + IDP  (cytosol)
   Genes: scaffold00002_349188_350156

5. D-Glyceraldehyde-3-phosphate:NAD+ oxidoreductase(phosphorylating), EC 1.2.1.12
   Phosphate + NAD + Glyceraldehyde3-phosphate ⇌ H+ + NADH + 1,3-Bisphospho-D-glycerate  (cytosol)
   Genes: scaffold00002_22073_23095

6. 2-Phospho-D-glycerate 2,3-phosphomutase, EC 5.4.2.12
   2-Phospho-D-glycerate ⇌ 3-Phosphoglycerate  (cytosol)
   Genes: scaffold00009_119500_118370

7. ATP:Sedoheptulose 7-phosphate 1-phosphotransferase, EC 2.7.1.11
   ATP + Sedoheptulose7-phosphate → H+ + ADP + Sedoheptulose 1,7-bisphosphate  (cytosol)
   Genes: scaffold00002_349188_350156

8. CTP:Sedoheptulose 7-phosphate 1-phosphotransferase, EC 2.7.1.11
   CTP + Sedoheptulose7-phosphate → H+ + CDP + Sedoheptulose 1,7-bisphosphate  (cytosol)
   Genes: scaffold00002_349188_350156

9. UTP:Sedoheptulose 7-phosphate 1-phosphotransferase, EC 2.7.1.11
   UTP + Sedoheptulose7-phosphate → H+ + UDP + Sedoheptulose 1,7-bisphosphate  (cytosol)
   Genes: scaffold00002_349188_350156

10. ITP:Sedoheptulose 7-phosphate 1-phosphotransferase, EC 2.7.1.11
   ITP + Sedoheptulose7-phosphate → H+ + IDP + Sedoheptulose 1,7-bisphosphate  (cytosol)
   Genes: scaffold00002_349188_350156

11. ATP:D-tagatose-6-phosphate 1-phosphotransferase, EC 2.7.1.11
   ATP + D-Tagatose 6-phosphate → H+ + ADP + D-Tagatose 1,6-biphosphate  (cytosol)
   Genes: scaffold00002_349188_350156

12. CTP:D-Tagatose 6-phosphate 1-phosphotransferase, EC 2.7.1.11
   CTP + D-Tagatose 6-phosphate → H+ + CDP + D-Tagatose 1,6-biphosphate  (cytosol)
   Genes: scaffold00002_349188_350156

13. UTP:D-Tagatose 6-phosphate 1-phosphotransferase, EC 2.7.1.11
   UTP + D-Tagatose 6-phosphate → H+ + UDP + D-Tagatose 1,6-biphosphate  (cytosol)
   Genes: scaffold00002_349188_350156

14. ITP:D-Tagatose 6-phosphate 1-phosphotransferase, EC 2.7.1.11
   ITP + D-Tagatose 6-phosphate → H+ + IDP + D-Tagatose 1,6-biphosphate  (cytosol)
   Genes: scaffold00002_349188_350156

15. CTP:D-fructose-6-phosphate 1-phosphotransferase, EC 2.7.1.11
   CTP + 6-O-phosphonato-beta-D-fructofuranose → H+ + CDP + 1,6-di-O-phosphonato-beta-D-fructofuranose  (cytosol)
   Genes: scaffold00002_349188_350156

16. UTP:D-fructose-6-phosphate 1-phosphotransferase, EC 2.7.1.11
   UTP + 6-O-phosphonato-beta-D-fructofuranose → H+ + UDP + 1,6-di-O-phosphonato-beta-D-fructofuranose  (cytosol)
   Genes: scaffold00002_349188_350156

17. ITP:D-fructose-6-phosphate 1-phosphotransferase, EC 2.7.1.11
   ITP + 6-O-phosphonato-beta-D-fructofuranose → H+ + IDP + 1,6-di-O-phosphonato-beta-D-fructofuranose  (cytosol)
   Genes: scaffold00002_349188_350156

18. ATP:D-fructose-6-phosphate 1-phosphotransferase, EC 2.7.1.11
   ATP + 6-O-phosphonato-beta-D-fructofuranose → H+ + ADP + 1,6-di-O-phosphonato-beta-D-fructofuranose  (cytosol)
   Genes: scaffold00002_349188_350156

Subsystem: glycolysis I (from glucose 6-phosphate)